cleanWorkspace (franciscozorrilla/Chalmers-iGEM2018): Fatty acid biosynthesis (unsaturated)
Organism: an organism or community that the file does not name
32 reactions and 15 genes.

1. HMR_2305, EC 2.3.1.199
   malonyl-CoA + oleoyl-CoA => 3-oxo-11-cis-eicosenoyl-CoA + CO2 + CoA  (system)
   Genes: ELOVL5 or ELOVL1 or ELOVL4 or ELOVL3 or ELOVL7 or ELOVL6 or ELOVL2

2. HMR_2307, EC 1.1.1.330
   3-oxo-11-cis-eicosenoyl-CoA + H+ + NADPH => 3(S)-hydroxy-11-cis-eicosenoyl-CoA + NADP+  (system)
   Genes: HSD17B12

3. HMR_2309, EC 4.2.1.134
   3(S)-hydroxy-11-cis-eicosenoyl-CoA => H2O + trans,cis-2,11-eicosadienoyl-CoA  (system)
   Genes: HACD3 or HIGD2A or HACD1 or HACD4 or HACD2

4. HMR_2311, EC 1.3.1.93
   H+ + NADPH + trans,cis-2,11-eicosadienoyl-CoA => (11Z)-eicosenoyl-CoA + NADP+  (system)
   Genes: TECR or TECRL

5. HMR_2315, EC 2.3.1.199
   (11Z)-eicosenoyl-CoA + malonyl-CoA => 3-oxo-13cis-docosenoyl-CoA + CO2 + CoA  (system)
   Genes: ELOVL5 or ELOVL1 or ELOVL4 or ELOVL3 or ELOVL7 or ELOVL6 or ELOVL2

6. HMR_2317, EC 1.1.1.330
   3-oxo-13cis-docosenoyl-CoA + H+ + NADPH => 3(S)-hydroxy-13-cis-docosenoyl-CoA + NADP+  (system)
   Genes: HSD17B12

7. HMR_2319, EC 4.2.1.134
   3(S)-hydroxy-13-cis-docosenoyl-CoA => H2O + trans,cis-2,13-docosadienoyl-CoA  (system)
   Genes: HACD3 or HIGD2A or HACD1 or HACD4 or HACD2

8. HMR_2321, EC 1.3.1.93
   H+ + NADPH + trans,cis-2,13-docosadienoyl-CoA => (13Z)-docosenoyl-CoA + NADP+  (system)
   Genes: TECR or TECRL

9. HMR_2324, EC 2.3.1.199
   (13Z)-docosenoyl-CoA + malonyl-CoA => 3-oxo-cis-15-tetracosaenoyl-CoA + CO2 + CoA  (system)
   Genes: ELOVL5 or ELOVL1 or ELOVL4 or ELOVL3 or ELOVL7 or ELOVL6 or ELOVL2

10. HMR_2326, EC 1.1.1.330
   3-oxo-cis-15-tetracosaenoyl-CoA + H+ + NADPH => 3(S)-hydroxy-cis-15-tetracosaenoyl-CoA + NADP+  (system)
   Genes: HSD17B12

11. HMR_2328, EC 4.2.1.134
   3(S)-hydroxy-cis-15-tetracosaenoyl-CoA => H2O + trans,cis-2,15-tetracosadienoyl-CoA  (system)
   Genes: HACD3 or HIGD2A or HACD1 or HACD4 or HACD2

12. HMR_2330, EC 1.3.1.93
   H+ + NADPH + trans,cis-2,15-tetracosadienoyl-CoA => (15Z)-tetracosenoyl-CoA + NADP+  (system)
   Genes: TECR or TECRL

13. Very-Long-Chain 3-Oxoacyl Coenzyme A Synthase, EC 2.3.1.199
   (15Z)-tetracosenoyl-CoA + malonyl-CoA => 3-oxo-hexacosenoyl-CoA + CO2 + CoA  (system)
   Genes: ELOVL5 or ELOVL1 or ELOVL4 or ELOVL3 or ELOVL7 or ELOVL6 or ELOVL2

14. Very-Long-Chain 3-Oxoacyl Coenzyme A Reductase, EC 1.1.1.330
   3-oxo-hexacosenoyl-CoA + H+ + NADPH => 3(S)-hydroxy-hexacosenoyl-CoA + NADP+  (system)
   Genes: HSD17B12

15. Very-Long-Chain (3R)-3-Hydroxyacyl Coenzyme A Dehydratase, EC 4.2.1.134
   3(S)-hydroxy-hexacosenoyl-CoA => H2O + trans,cis-2,17-hexacosadienoyl-CoA  (system)
   Genes: HACD3 or HIGD2A or HACD1 or HACD4 or HACD2

16. Very-Long-Chain Enoyl Coenzyme A Reductase, EC 1.3.1.93
   H+ + NADPH + trans,cis-2,17-hexacosadienoyl-CoA => hexacosenoyl-CoA + NADP+  (system)
   Genes: TECR or TECRL

17. Very-Long-Chain 3-Oxoacyl Coenzyme A Synthase, EC 2.3.1.199
   cis-vaccenoyl-CoA + malonyl-CoA => 3-oxo-13-cis-eicosenoyl-CoA + CO2 + CoA  (system)
   Genes: ELOVL5 or ELOVL1 or ELOVL4 or ELOVL3 or ELOVL7 or ELOVL6 or ELOVL2

18. Very-Long-Chain 3-Oxoacyl Coenzyme A Reductase, EC 1.1.1.330
   3-oxo-13-cis-eicosenoyl-CoA + H+ + NADPH => 3(S)-hydroxy-13-cis-eicosenoyl-CoA + NADP+  (system)
   Genes: HSD17B12

19. Very-Long-Chain (3R)-3-Hydroxyacyl Coenzyme A Dehydratase, EC 4.2.1.134
   3(S)-hydroxy-13-cis-eicosenoyl-CoA => H2O + trans,cis-2,13-eicosadienoyl-CoA  (system)
   Genes: HACD3 or HIGD2A or HACD1 or HACD4 or HACD2

20. Very-Long-Chain Enoyl Coenzyme A Reductase, EC 1.3.1.93
   H+ + NADPH + trans,cis-2,13-eicosadienoyl-CoA => (13Z)-eicosenoyl-CoA + NADP+  (system)
   Genes: TECR or TECRL

21. Very-Long-Chain 3-Oxoacyl Coenzyme A Synthase, EC 2.3.1.199
   (7Z)-octadecenoyl-CoA + malonyl-CoA => 3-oxo-9-cis-eicosenoyl-CoA + CO2 + CoA  (system)
   Genes: ELOVL5 or ELOVL1 or ELOVL4 or ELOVL3 or ELOVL7 or ELOVL6 or ELOVL2

22. Very-Long-Chain 3-Oxoacyl Coenzyme A Reductase, EC 1.1.1.330
   3-oxo-9-cis-eicosenoyl-CoA + H+ + NADPH => 3(S)-hydroxy-9-cis-eicosenoyl-CoA + NADP+  (system)
   Genes: HSD17B12

23. Very-Long-Chain (3R)-3-Hydroxyacyl Coenzyme A Dehydratase, EC 4.2.1.134
   3(S)-hydroxy-9-cis-eicosenoyl-CoA => H2O + trans,cis-2,9-eicosadienoyl-CoA  (system)
   Genes: HACD3 or HIGD2A or HACD1 or HACD4 or HACD2

24. Very-Long-Chain Enoyl Coenzyme A Reductase, EC 1.3.1.93
   H+ + NADPH + trans,cis-2,9-eicosadienoyl-CoA => 9-eicosenoyl-CoA + NADP+  (system)
   Genes: TECR or TECRL

25. Very-Long-Chain 3-Oxoacyl Coenzyme A Synthase, EC 2.3.1.199
   9-eicosenoyl-CoA + malonyl-CoA => 3-oxo-11cis-docosenoyl-CoA + CO2 + CoA  (system)
   Genes: ELOVL5 or ELOVL1 or ELOVL4 or ELOVL3 or ELOVL7 or ELOVL6 or ELOVL2

26. Very-Long-Chain 3-Oxoacyl Coenzyme A Reductase, EC 1.1.1.330
   3-oxo-11cis-docosenoyl-CoA + H+ + NADPH => 3(S)-hydroxy-11-cis-docosenoyl-CoA + NADP+  (system)
   Genes: HSD17B12

27. Very-Long-Chain (3R)-3-Hydroxyacyl Coenzyme A Dehydratase, EC 4.2.1.134
   3(S)-hydroxy-11-cis-docosenoyl-CoA => H2O + trans,cis-2,11-docosadienoyl-CoA  (system)
   Genes: HACD3 or HIGD2A or HACD1 or HACD4 or HACD2

28. Very-Long-Chain Enoyl Coenzyme A Reductase, EC 1.3.1.93
   H+ + NADPH + trans,cis-2,11-docosadienoyl-CoA => (11Z)-docosenoyl-CoA + NADP+  (system)
   Genes: TECR or TECRL

29. Very-Long-Chain 3-Oxoacyl Coenzyme A Synthase, EC 2.3.1.199
   (6Z,9Z)-octadecadienoyl-CoA + malonyl-CoA => 3-oxo-eicosadienoyl-CoA + CO2 + CoA  (system)
   Genes: ELOVL5 or ELOVL1 or ELOVL4 or ELOVL3 or ELOVL7 or ELOVL6 or ELOVL2

30. Very-Long-Chain 3-Oxoacyl Coenzyme A Reductase, EC 1.1.1.330
   3-oxo-eicosadienoyl-CoA + H+ + NADPH => 3(S)-hydroxy-3-oxo-eicosadienoyl-CoA + NADP+  (system)
   Genes: HSD17B12

31. Very-Long-Chain (3R)-3-Hydroxyacyl Coenzyme A Dehydratase, EC 4.2.1.134
   3(S)-hydroxy-3-oxo-eicosadienoyl-CoA => H2O + trans,cis-2,8,11-eicosatrienoyl-CoA  (system)
   Genes: HACD3 or HIGD2A or HACD1 or HACD4 or HACD2

32. Very-Long-Chain Enoyl Coenzyme A Reductase, EC 1.3.1.93
   H+ + NADPH + trans,cis-2,8,11-eicosatrienoyl-CoA => (8Z,11Z)-eicosadienoyl-CoA + NADP+  (system)
   Genes: TECR or TECRL

Genes: ELOVL5, ELOVL1, ELOVL4, ELOVL3, ELOVL7, ELOVL6, ELOVL2, HSD17B12, HACD3, HIGD2A, HACD1, HACD4, HACD2, TECR, TECRL